Generated by homology with MetaCyc database (JunGeng/Microbiota-D3): dTDP-4-O-demethyl-beta-L-noviose biosynthesis
Organism: Phocaeicola vulgatus ATCC 8482
3 reactions and 3 genes.

reaction | equation | compartment | EC | gene rule | PMID
DTDPGLUCOSEPP-RXN: glucose-1-phosphate thymidylyltransferase;dTDP-glucose pyrophosphorylase | alpha-D-glucopyranose 1-phosphate + H+ + dTTP → dTDP-alpha-D-glucose + diphosphate | system | 2.7.7.24 | rfbA [WP_005840524.1] or rfbA [WP_005843154.1] | -
DTDPGLUCDEHYDRAT-RXN: dTDP-glucose 4,6-dehydratase;dTDP-D-glucose 4,6-dehydratase;dTDP-glucose-4,6-dehydratase | dTDP-alpha-D-glucose → dTDP-4-dehydro-6-deoxy-alpha-D-glucopyranose + H2O | system | 4.2.1.46 | rfbB [WP_005840518.1] or rfbB [WP_005845671.1] | -
DTDPDEHYDRHAMEPIM-RXN: dTDP-4-dehydro-6-deoxy-alpha-D-glucose 3,5-epimerase;dTDP-4-dehydrorhamnose 3,5-epimerase;dTDP-4-keto-6-deoxyglucose 3,5-epimerase;dTDP-4-dehydro-6-deoxy-glucose-3,5-epimerase;dTDP-alpha-L-rhamnose synthase | dTDP-4-dehydro-6-deoxy-alpha-D-glucopyranose → dTDP-4-dehydro-beta-L-rhamnose | system | 5.1.3.13 | rfbC [WP_005840522.1] or rfbC [WP_005843153.1] | -